Metabolism of other amino acids in Homo sapiens
Subsystem of m2GEM (ssbio/Alveolar-Macrophage), a genome-scale metabolic model of Homo sapiens. It holds 12 reactions and 9 genes.

1. ATP:selenate adenylyltransferase (MAR07128), EC 2.7.7.4
   ATP + H+ + selenate → adenylylselenate + PPi  (cytosol)
   Genes: PAPSS1 or PAPSS2

2. ATP:adenylylsulfate 3'-phosphotransferase (MAR07129), EC 2.7.1.25
   adenylylselenate + ATP → 3-phosphoadenylylselenate + ADP + H+  (cytosol)
   Genes: PAPSS1 or PAPSS2

3. MAR07130
   3-phosphoadenylylselenate + NADPH → H+ + NADP+ + PAP + selenite  (cytosol)

4. hydrogen selenide:NADP+ oxidoreductase (MAR07131), EC 1.8.1.9
   4 H+ + 3 NADPH + selenite ⇌ 3 H2O + 3 NADP+ + selenide  (cytosol)
   Genes: TXNRD2 or TXNRD3 or TXNRD1

5. L-selenocysteine selenide-lyase (L-alanine-forming) (MAR07133), EC 4.4.1.16
   alanine + H+ + pyridoxal-phosphate + selenide ⇌ pyridoxine-phosphate + selenocysteine  (cytosol)
   Genes: SCLY

6. S-Adenosyl-L-methionine:thiol S-methyltransferase (MAR07140), EC 2.1.1.9
   H+ + SAH + se-methyl-L-selenocysteine ⇌ SAM + selenocysteine  (cytosol)

7. Selenomethionine methanethiol-lyase (deaminating) (MAR07137), EC 4.4.1.1
   H2O + selenomethionine ⇌ 2-oxobutyrate + H+ + methaneselenol + NH3  (cytosol)
   Genes: CTH

8. Se-methyl-L-selenocysteine methaneselenol-lyase (deaminating (MAR07141), EC 4.4.1.16
   H2O + se-methyl-L-selenocysteine → H+ + methaneselenol + NH3 + pyruvate  (cytosol)
   Genes: SCLY

9. D-alanine:oxygen oxidoreductase (deaminating) (MAR07647), EC 1.4.3.3
   D-alanine + FAD + H2O → FADH2 + H+ + NH3 + pyruvate  (peroxisome)
   Genes: DAO

10. D-Arginine:oxygen oxidoreductase (deaminating) (MAR08689), EC 1.4.3.3
   D-arginine + FAD + H2O → 5-guanidino-2-oxopentanoate + FADH2 + H+ + NH3  (peroxisome)
   Genes: DAO

11. D-Ornithine:oxygen oxidoreductase (deaminating) (MAR08690), EC 1.4.3.3
   D-ornithine + FAD + H2O → 5-amino-2-oxopentanoic acid + FADH2 + H+ + NH3  (peroxisome)
   Genes: DAO

12. MAR13083
   H+ + hypotaurine + NADH + O2 → H2O + NAD+ + taurine  (cytosol)
   Genes: FMO1
   Evidence: PMID 32156684

Genes: PAPSS1, PAPSS2, TXNRD2, TXNRD3, TXNRD1, SCLY, CTH, DAO, FMO1